Biotin metabolism - Lacinutrix sp. WUR7
KEGG pathway lacw00780
Organism: Lacinutrix sp. WUR7 (Prokaryotes > Bacteria > Bacteroidota > Lacinutrix)
The steps and any description are KEGG's general ones. This genome's genes are matched to them by orthology.
Only part of this genome's gene assignments is listed here.
Class: Metabolism > Metabolism of cofactors and vitamins

## Reactions
  3-Ketoglutaryl-[acp] methyl ester => 3-Hydroxyglutaryl-[acp] methyl ester. 3-Ketoglutaryl-[acp] methyl ester + NADPH + H+ <=> 3-Hydroxyglutaryl-[acp] methyl ester + NADP+ (R10116, EC 1.1.1.100). Catalysed by 3-oxoacyl-[acyl-carrier protein] reductase: fabG (FG167_06420), fabG (FG167_13425).
  3-Ketopimeloyl-[acp] methyl ester => 3-Hydroxypimeloyl-[acp] methyl ester. 3-Ketopimeloyl-[acp] methyl ester + NADPH + H+ <=> 3-Hydroxypimeloyl-[acp] methyl ester + NADP+ (R10120, EC 1.1.1.100). Catalysed by 3-oxoacyl-[acyl-carrier protein] reductase: fabG.
